Gut microbiome atlas model msp_0207: Lysine biosynthesis
Organism: [Roseburia] sp. CAG:380 (metagenomic species pangenome msp_0207)
12 reactions.
The model file names no subsystems; reactions are grouped by the subsystem or pathway that their identifiers have in BiGG, VMH, KEGG or MetaCyc, so a group may be only a fragment of its pathway.

reaction | equation | compartment | EC | gene rule | PMID
rxn01972: N6-Acetyl-LL-2,6-diaminoheptanedioate amidohydrolase | H2O + N-acetyl-LL-2,6-diaminopimelate → Acetate + LL-2,6-Diaminopimelate | cytosol | 3.5.1.47 | - | -
rxn01973: N-Succinyl-LL-2,6-diaminoheptanedioate amidohydrolase | H2O + N-Succinyl-L-2,6-diaminopimelate ⇌ Succinate + LL-2,6-Diaminopimelate | cytosol | 3.5.1.18 | - | -
rxn01974: LL-2,6-Diaminoheptanedioate 2-epimerase | LL-2,6-Diaminopimelate ⇌ meso-2,6-Diaminopimelate | cytosol | 5.1.1.7 | - | -
rxn00313: meso-2,6-Diaminoheptanedioate carboxy-lyase | H+ + meso-2,6-Diaminopimelate → CO2 + L-Lysine | cytosol | 4.1.1.20 | - | -
rxn02011: UDP-N-acetylmuramoyl-L-alanyl-D-glutamate:meso-2,6- | ATP + meso-2,6-Diaminopimelate + UDP-N-acetylmuramoyl-L-alanyl-D-glutamate → ADP + Phosphate + H+ + UDP-N-acetylmuramoyl-L-alanyl-D-gamma-glutamyl-meso-2-6-diaminopimelate | cytosol | 6.3.2.13 | - | -
rxn03164: UDP-N-acetylmuramoyl-L-alanyl-D-glutamyl-meso-2,6- | ATP + Ala-Ala + UDP-N-acetylmuramoyl-L-alanyl-D-gamma-glutamyl-meso-2-6-diaminopimelate → ADP + Phosphate + H+ + UDP-N-acetylmuramoyl-L-alanyl-D-glutamyl-6-carboxy-L-lysyl-D-alanyl- D-alanine | cytosol | 6.3.2.10, 6.3.2.15 | - | -
rxn07441: LL-2,6-diaminoheptanedioate:2-oxoglutarate aminotransferase | 2-Oxoglutarate + LL-2,6-Diaminopimelate → H2O + L-Glutamate + H+ + tetrahydrodipicolinate | cytosol | 2.6.1.83 | - | -
rxn03086: Acetyl-L,L-diaminopimelate aminotransferase | 2-Oxoglutarate + N-acetyl-LL-2,6-diaminopimelate ⇌ L-Glutamate + L-2-Acetamido-6-oxopimelate | cytosol | 2.6.1.- | - | -
rxn03087: N-Succinyl-L-2,6-diaminoheptanedioate:2-ocoglytarate | 2-Oxoglutarate + N-Succinyl-L-2,6-diaminopimelate ⇌ L-Glutamate + N-Succinyl-L-2-amino-6-oxopimelate | cytosol | 2.6.1.17 | - | -
rxn03030: Acetyl-CoA:L-2,3,4,5-tetrahydrodipicolinate N2-acetyltransferase | H2O + Acetyl-CoA + tetrahydrodipicolinate ⇌ CoA + L-2-Acetamido-6-oxopimelate | cytosol | 2.3.1.89 | - | -
rxn02928: 2,3,4,5-Tetrahydrodipicolinate:NAD+ oxidoreductase | NAD + tetrahydrodipicolinate ⇌ NADH + H+ + Dihydrodipicolinate | cytosol | 1.3.1.26 | - | -
rxn02929: 2,3,4,5-Tetrahydrodipicolinate:NADP+ oxidoreductase | NADP + tetrahydrodipicolinate ⇌ NADPH + H+ + Dihydrodipicolinate | cytosol | 1.3.1.26 | - | -